# Tryptophan metabolism - Escherichia coli O104:H4 2009EL-2050 (EAEC)
KEGG pathway esm00380
Organism: Escherichia coli O104:H4 2009EL-2050 (EAEC) (Prokaryotes > Bacteria > Enterobacteria > Escherichia)
Derived from the reference map by orthology, which does not show that the pathway is active here.
Class: Metabolism > Amino acid metabolism

Reactions:
* L-Tryptophan => Indole. L-Tryptophan + H2O <=> Indole + Pyruvate + Ammonia (R00673, EC 4.1.99.1). Catalysed by tryptophanase: tnaA (O3M_25225).
* 3-Hydroxyanthranilate => Cinnavalininate. 2 3-Hydroxyanthranilate + 4 Oxygen <=> Cinnavalininate + 2 Superoxide + 2 Hydrogen peroxide + 2 H+ (R02670, EC 1.11.1.21, 1.11.1.6). Catalysed by catalase: katE (O3M_11285); catalase-peroxidase: O3M_24040.
* 2-Oxoadipate => Glutaryl-CoA. 2-Oxoadipate + CoA + NAD+ <=> Glutaryl-CoA + CO2 + NADH + H+ (R01933, EC 1.2.1.-). Catalysed by dihydrolipoyl dehydrogenase: O3M_20885; 2-oxoglutarate dehydrogenase E2 component (dihydrolipoamide succinyltransferase): O3M_17990.
* Crotonoyl-CoA => (S)-3-Hydroxybutanoyl-CoA. (S)-3-Hydroxybutanoyl-CoA <=> Crotonoyl-CoA + H2O (R03026, EC 4.2.1.17). Catalysed by enoyl-CoA hydratase: O3M_13480; 3-hydroxyacyl-CoA dehydrogenase / enoyl-CoA hydratase / 3-hydroxybutyryl-CoA epimerase: fadJ (O3M_07740); 3-hydroxyacyl-CoA dehydrogenase / enoyl-CoA hydratase / 3-hydroxybutyryl-CoA epimerase / enoyl-CoA isomerase: fadB (O3M_24555).
* (S)-3-Hydroxybutanoyl-CoA => Acetoacetyl-CoA. (S)-3-Hydroxybutanoyl-CoA + NAD+ <=> Acetoacetyl-CoA + NADH + H+ (R01975, EC 1.1.1.35). Catalysed by 3-hydroxyacyl-CoA dehydrogenase / enoyl-CoA hydratase / 3-hydroxybutyryl-CoA epimerase: fadJ; 3-hydroxyacyl-CoA dehydrogenase / enoyl-CoA hydratase / 3-hydroxybutyryl-CoA epimerase / enoyl-CoA isomerase: fadB.
* Acetoacetyl-CoA => Acetyl-CoA. 2 Acetyl-CoA <=> CoA + Acetoacetyl-CoA (R00238, EC 2.3.1.9). Catalysed by acetyl-CoA C-acetyltransferase: O3M_05335.
